Biosynthesis of unsaturated fatty acids in Acetobacter pasteurianus IFO 3283-26
Subsystem of Path2Models BMID000000141215, a genome-scale metabolic model of Acetobacter pasteurianus IFO 3283-26. It holds 6 reactions and 7 genes.
The model assigns no subsystems; reactions are grouped by the KEGG pathway of their KEGG reaction, so a group may be only a fragment of its pathway. Arrows are two-way because the pipeline did not curate directions.

1. R07765 (MNXR1839_i), EC 1.3.1.93
   H(+) + NADH(2-) + (2E)-Octadecenoyl-[acp] ⇌ Octadecanoyl-[acyl-carrier protein] + NAD(+)  (intracellular)
   Genes: APA26_11520 or APA26_11280
   KEGG R07765

2. R07764 (MNXR148_i), EC 4.2.1.134
   H2O + (2E)-Octadecenoyl-[acp] ⇌ 3-Hydroxyoctadecanoyl-[acp]  (intracellular)
   Genes: APA26_06590
   KEGG R07764

3. R07763 (MNXR192_i), EC 1.1.1.100
   H(+) + 3-Oxostearoyl-[acp] + NADPH ⇌ 3-Hydroxyoctadecanoyl-[acp] + NADP(+)  (intracellular)
   Genes: APA26_11750 or APA26_22030
   KEGG R07763

4. R07759 (MNXR60504_i), EC 1.1.1.-, 1.1.1.211, 1.1.1.330
   H(+) + 3-oxooctadecanoyl-CoA(4-) + NADPH ⇌ 3-hydroxyoctadecanoyl-CoA(4-) + NADP(+)  (intracellular)
   Genes: APA26_11750 or APA26_22030
   KEGG R07759

5. R07762 (MNXR36453_i), EC 2.3.1.179, 2.3.1.199, 2.3.1.41
   CO(2) + 3-Oxostearoyl-[acp] + holo-[acyl-carrier protein] ⇌ carboxyacetyl-[acyl-carrier protein] + palmitoyl-[acyl-carrier protein]  (intracellular)
   Genes: APA26_11730
   KEGG R07762

6. Palmitoyl-CoA hydrolase (MNXR1988_i), EC 3.1.2.2, 3.1.2.22
   H2O + palmitoyl-CoA ⇌ H(+) + palmitate + CoA  (intracellular)
   Genes: APA26_05590
   KEGG R01274

Genes: APA26_11520, APA26_11280, APA26_06590, APA26_11730, APA26_11750, APA26_22030, APA26_05590